1496.5984.PATRIC.KEGGprot.bhi (csbl/cdifficile_diet_interactions): Glycerophospholipid metabolism
Organism: an organism or community that the file does not name
14 reactions and 21 genes.
The model file names no subsystems; reactions are grouped by the subsystem or pathway that their identifiers have in BiGG, VMH, KEGG or MetaCyc, so a group may be only a fragment of its pathway.
The model names genes by KEGG entries, such as lbl:LBL_1850. These are probably homologs, not this organism's own genes.

- ps_BS + H+ <=> Phosphatidylethanolamine + CO2 in the cytosol. Phsophatidyl-L-serine carboxy-lyase (EC 4.1.1.65), encoded by lbl:LBL_1850 or lbj:LBJ_1632.
- H2O + Phosphatidylethanolamine <=> H+ + Aminoethanol + 1,2-diacyl-sn-glycerol 3-phosphate in the cytosol. Phosphatidylethanolamine phosphatidohydrolase (EC 3.1.4.4), encoded by pox:MB84_26790.
- Aminoethanol => NH3 + Acetaldehyde in the cytosol. Ethanolamine Ammonia-Lyase (Acetaldehyde-Forming) (EC 4.3.1.7), encoded by cdf:CD630_19130 or cdc:CD196_1787 or cdf:CD630_19140.
- CTP + 1,2-diacyl-sn-glycerol 3-phosphate <=> PPi + CDP-diacylglycerol in the cytosol. CTP:phosphatidate cytidyltransferase (EC 2.7.7.41), encoded by cdf:CD630_21350.
- CDP-diacylglycerol + Glycerol-3-phosphate <=> Phosphatidylglycerophosphate + CMP + H+ in the cytosol. CDPdiacylglycerol:sn-glycerol-3-phosphate 3-phosphatidyltransferase (EC 2.7.8.5), encoded by cdf:CD630_13270 or hru:Halru_2656.
- H2O + Phosphatidylglycerophosphate <=> Phosphate + Phosphatidylglycerol in the cytosol. Phosphatidylglycerophosphate phosphohydrolase (EC 3.1.3.27), encoded by pib:BBD41_25135.
- 2 Phosphatidylglycerol <=> Glycerol + Cardiolipin in the cytosol. cardiolipin synthase (EC 2.7.8.-), encoded by cdc:CD196_0205 or cdf:CD630_34040 or xph:XppCFBP6546_13635 or caba:SBC2_45820 or anr:Ana3638_18280.
- CDP-diacylglycerol + Phosphatidylglycerol <=> Cardiolipin + CMP + H+ in the cytosol. Cdp-Diacylglycerol:Phosphatidylglycerol 3-Phosphatidyltransferase (EC 2.7.8.-), encoded by cdc:CD196_0441.
- Lecithin + H2O <=> H+ + Choline + 1,2-diacyl-sn-glycerol 3-phosphate in the cytosol. Phosphatidylcholine phosphatidohydrolase (EC 3.1.4.4), encoded by pox:MB84_26790.
- Glycerophosphoethanolamine + H2O => Aminoethanol + H+ + Glycerol-3-phosphate in the cytosol. Glycerophosphodiester phosphodiesterase (Glycerophosphoethanolamine) (EC 3.1.4.2, 3.1.4.46), encoded by mana:MAMMFC1_04217 or bcf:bcf_13095 or cdf:CD630_14020 or cdf:CD630_16660.
- Glycerol-3-phosphate + NAD <=> NADH + H+ + Glycerone-phosphate in the cytosol. 1.1.1.8-RXN (EC 1.1.1.94), encoded by pdc:CDIF630_02884.
- NADP + Glycerol-3-phosphate <=> NADPH + H+ + Glycerone-phosphate in the cytosol. Glycerol-3-Phosphate Dehydrogenase (Nad(P)+)-(Nadp) (EC 1.1.1.94), encoded by pdc:CDIF630_02884.
- CTP + Glycerol-3-phosphate <=> CDPglycerol + PPi in the cytosol. CTP:sn-glycerol-3-phosphate cytidylyltransferase (EC 2.7.7.39), no gene assigned.
- Glycerophosphocholine + H2O => Choline + H+ + Glycerol-3-phosphate in the cytosol. Sn-Glycero-3-Phosphocholine Glycerophosphohydrolase (EC 3.1.4.2, 3.1.4.46), encoded by mana:MAMMFC1_04217 or bcf:bcf_13095 or cdf:CD630_14020 or cdf:CD630_16660.